Cardiolipin Biosynthesis CL(i-14:0/i-15:0/i-13:0/i-13:0) (SMP0062752, PW063707)

Organism: Homo sapiens
Category: Disease

Reactions:
1. NADH + Dihydroxyacetone phosphate + Hydrogen Ion => NAD + Glycerol 3-phosphate; catalysed by Glycerol-3-phosphate dehydrogenase [NAD(+)], cytoplasmic (GPD1)
2. Isotetradecanoyl-CoA + Glycerol 3-phosphate => Coenzyme A + LPA(i-14:0/0:0); catalysed by Glycerol-3-phosphate acyltransferase 1, mitochondrial (GPAM)
3. LPA(i-14:0/0:0) + Isopentadecanoyl-CoA => Coenzyme A + PA(i-14:0/i-15:0); catalysed by 1-acyl-sn-glycerol-3-phosphate acyltransferase epsilon (AGPAT5)
4. Cytidine triphosphate + PA(i-14:0/i-15:0) => CDP-DG(i-14:0/i-15:0) + Pyrophosphate; catalysed by Phosphatidate cytidylyltransferase 2 (CDS2); EC 2.7.7.41
5. CDP-DG(i-14:0/i-15:0) + Glycerol 3-phosphate => PGP(i-14:0/i-15:0) + Cytidine monophosphate; catalysed by CDP-diacylglycerol--glycerol-3-phosphate 3-phosphatidyltransferase, mitochondrial (PGS1); EC 2.7.8.5
6. PGP(i-14:0/i-15:0) + Water => PG(i-14:0/i-15:0) + Phosphate; catalysed by Phosphatidylglycerophosphatase and protein-tyrosine phosphatase 1 (PTPMT1)
7. PG(i-14:0/i-15:0) + CDP-DG(i-13:0/i-13:0) => Cytidine monophosphate + CL(i-14:0/i-15:0/i-13:0/i-13:0); catalysed by Cardiolipin synthase (CRLS1)

Linked pathways:
Glycolysis via Dihydroxyacetone phosphate

Proteins:
Phosphatidate cytidylyltransferase 2 (CDS2, O95674); Cardiolipin synthase (CRLS1, Q9UJA2); CDP-diacylglycerol--glycerol-3-phosphate 3-phosphatidyltransferase, mitochondrial (PGS1, Q32NB8); Glycerol-3-phosphate acyltransferase 1, mitochondrial (GPAM, Q9HCL2); Glycerol-3-phosphate dehydrogenase [NAD(+)], cytoplasmic (GPD1, P21695); Phosphatidylglycerophosphatase and protein-tyrosine phosphatase 1 (PTPMT1, Q8WUK0); 1-acyl-sn-glycerol-3-phosphate acyltransferase epsilon (AGPAT5, Q9NUQ2)

Metabolites:
CDP-DG(i-13:0/i-13:0); CDP-DG(i-14:0/i-15:0); CL(i-14:0/i-15:0/i-13:0/i-13:0); Coenzyme A; Cytidine monophosphate; Cytidine triphosphate; Dihydroxyacetone phosphate; Glycerol 3-phosphate; Hydrogen Ion; Isopentadecanoyl-CoA; Isotetradecanoyl-CoA; LPA(i-14:0/0:0); NAD; NADH; PA(i-14:0/i-15:0); PG(i-14:0/i-15:0); PGP(i-14:0/i-15:0); Phosphate; Pyrophosphate; Water

Summary:
Cardiolipin (CL) is an important component of the inner mitochondrial membrane where it constitutes about 20% of the total lipid composition. It is essential for the optimal function of numerous enzymes that are involved in mitochondrial energy metabolism. (Wikipedia) Cardiolipin biosynthesis occurs mainly in the mitochondria, but there also exists an alternative synthesis route for CDP-diacylglycerol that takes place in the endoplasmic reticulum. This second route may supplement this pathway. All membrane-localized enzymes are coloured dark green in the image. First, dihydroxyacetone phosphate (or glycerone phosphate) from glycolysis is used by the cytosolic enzyme glycerol-3-phosphate dehydrogenase [NAD(+)] to synthesize sn-glycerol 3-phosphate. Second, the mitochondrial outer membrane enzyme glycerol-3-phosphate acyltransferase esterifies an acyl-group to the sn-1 position of sn-glycerol 3-phosphate to form 1-acyl-sn-glycerol 3-phosphate (lysophosphatidic acid or LPA). Third, the enzyme 1-acyl-sn-glycerol-3-phosphate acyltransferase converts LPA into phosphatidic acid (PA or 1,2-diacyl-sn-glycerol 3-phosphate) by esterifying an acyl-group to the sn-2 position of the glycerol backbone. PA is then transferred to the inner mitochondrial membrane to continue cardiolipin synthesis. Fourth, magnesium-dependent phosphatidate cytidylyltransferase catalyzes the conversion of PA into CDP-diacylglycerol. Fifth, CDP-diacylglycerol--glycerol-3-phosphate 3-phosphatidyltransferase synthesizes phosphatidylglycerophosphate (PGP). Sixth, phosphatidylglycerophosphatase and protein-tyrosine phosphatase dephosphorylates PGP to form phosphatidylglycerol (PG). Last, cardiolipin synthase catalyzes the synthesis of cardiolipin by transferring a phosphatidyl group from a second CDP-diacylglycerol to PG. It requires a divalent metal cation cofactor. Newly synthesized cardiolipins undergo remodeling, a process carried out by the enzyme tafazzin. A mutated tafazzin gene disrupts this post-synthetic remodeling and causes Barth syndrome (BTHS), an X-linked human disease (PMID: 16973164). BTHS patients seem to lack acyl specificity and consequently, many potential cardiolipin species can exist (PMID: 16226238).

References:
PMID 16678169, PMID 21173190, PMID 22409430, PMID 18238778, PMID 16460752, PMID 24549054, PMID 7772607, PMID 14702039, PMID 17974005